One subsystem of ftinit_iMiceBrain_prerefined (BaloniLab/iMiceBrain), a genome-scale metabolic model of Mus musculus: 6 reactions and 6 genes.

1. (2E, 6E)-Farnesyl Diphosphate Synthase
   Diphosphate + Trans,Trans,Cis-Geranylgeranyl Diphosphate ⇌ Farnesyl Diphosphate + Dimethylallyl Diphosphate  (cytoplasm)
   Genes: Ggps1 or Fdps

2. HMR 7255
   20 Proton + Dehydrodolichol Diphosphate, Human Liver Homolog → Dolichol Diphosphate, Human Liver Homolog  (cytoplasm)

3. Dolichyl-Diphosphate Phosphohydrolase
   Water + 0.1 Dolichol Diphosphate, Human Liver Homolog → Proton + Orthophosphate + 0.1 Dolichyl Phosphate  (cytoplasm)
   Genes: Dolpp1

4. UDPglucose:Dolichyl-Phosphate Beta-D-Glucosyltransferase
   0.1 Dolichyl Phosphate + Uridine-5'-Diphosphate-Glucose → 0.1 Dolichyl Beta-D-Glucosyl Phosphate, Human Liver Homolog + Uridine Diphosphate  (endoplasmic_reticulum)
   Genes: Alg5

5. HMR 7328
   Uridine-5'-Diphosphate-N-Acetyl-Alpha-D-Glucosamine + ((N-Acetyl-D-Glucosaminyl)5-(Alpha-D-Mannosyl)2-Beta-D-Mannosyl-Diacetylchitobiosyl)-L-Asparagine (Protein) → Proton + Uridine Diphosphate + (GlcNAc)6 (Man)3 (Asn)1  (Golgi)
   Genes: Mgat5

6. Alpha-1, 6-Mannosyl-Glycoprotein 4-Beta-N-Acetylglucosaminyltransferase
   Uridine-5'-Diphosphate-N-Acetyl-Alpha-D-Glucosamine + (GlcNAc)6 (Man)3 (Asn)1 → Proton + Uridine Diphosphate + (GlcNAc)7 (Man)3 (Asn)1  (Golgi)
   Genes: Mgat4c

Genes: Ggps1, Fdps, Dolpp1, Alg5, Mgat5, Mgat4c

Subsystem: N-glycan metabolism